bin_155 (David-Lee86/min-com-choc): Ac/N-end rule pathway
Organism: an organism or community that the file does not name
21 reactions and 4 genes.

1. RXN-17858
   acetyl-CoA + an N-terminal-L-methionyl-L-tyrosyl-[protein] => an N-terminal Nα-acetyl-L-methionyl-L-tyrosyl-[protein] + CoA + H+  (cytosol)
   Genes: bin_155_contig964_4758_5333_+

2. RXN-17854
   acetyl-CoA + an N-terminal-L-methionyl-L-leucyl-[protein] => an N-terminal Nα-acetyl-L-methionyl-L-leucyl-[protein] + CoA + H+  (cytosol)
   Genes: bin_155_contig964_4758_5333_+

3. RXN-17857
   acetyl-CoA + an N-terminal-L-methionyl-L-tryptophyl-[protein] => an N-terminal Nα-acetyl-L-methionyl-L-tryptophyl-[protein] + CoA + H+  (cytosol)
   Genes: bin_155_contig964_4758_5333_+

4. RXN-17856
   acetyl-CoA + an N-terminal-L-methionyl-L-phenylalanyl-[protein] => an N-terminal Nα-acetyl-L-methionyl-L-phenylalanyl-[protein] + CoA + H+  (cytosol)
   Genes: bin_155_contig964_4758_5333_+

5. RXN-17855
   acetyl-CoA + an N-terminal-L-methionyl-L-isoleucyl-[protein] => an N-terminal Nα-acetyl-L-methionyl-L-isoleucyl-[protein] + CoA + H+  (cytosol)
   Genes: bin_155_contig964_4758_5333_+

6. RXN-17850
   an N-terminal-L-methionyl-L-asparaginyl-[protein] + acetyl-CoA => an N-terminal-Nα-acetyl-L-methionyl-L-asparaginyl-[protein] + CoA + H+  (cytosol)

7. RXN-17851
   an N-terminal-L-methionyl-L-glutaminyl-[protein] + acetyl-CoA => an N-terminal Nα-acetyl-L-methionyl-L-glutaminyl-[protein] + CoA + H+  (cytosol)

8. RXN-17852
   an N-terminal-L-methionyl-L-aspartyl-[protein] + acetyl-CoA => an N-terminal-Nα-acetyl-L-methionyl-L-aspartyl-[protein] + CoA + H+  (cytosol)

9. RXN-17853
   an N-terminal-L-methionyl-L-glutamyl-[protein] + acetyl-CoA => an N-terminal Nα-acetyl-L-methionyl-L-glutamyl-[protein] + CoA + H+  (cytosol)

10. RXN-17875
   an N-terminal-L-methionyl-glycyl-[protein] + H2O => an N-terminal glycyl-[protein] + L-methionine  (cytosol)
   Genes: (bin_155_contig47_459_665_+) or (bin_155_contig47_293_430_+) or (bin_155_contig47_867_1046_+)

11. RXN-17862
   acetyl-CoA + an N-terminal glycyl-[protein] => an N-terminal Nα-acetyl-glycyl-[protein] + CoA + H+  (cytosol)

12. RXN-17878
   an N-terminal-L-methionyl-L-valyl-[protein] + H2O => an N-terminal L-valyl-[protein] + L-methionine  (cytosol)
   Genes: (bin_155_contig47_459_665_+) or (bin_155_contig47_293_430_+) or (bin_155_contig47_867_1046_+)

13. RXN-17859
   acetyl-CoA + an N-terminal L-valyl-[protein] => an N-terminal Nα-acetyl-L-valyl-[protein] + CoA + H+  (cytosol)

14. RXN-17874
   an N-terminal-L-methionyl-L-cysteinyl-[protein] + H2O => an N-terminal L-cysteinyl-[protein] + L-methionine  (cytosol)
   Genes: (bin_155_contig47_459_665_+) or (bin_155_contig47_293_430_+) or (bin_155_contig47_867_1046_+)

15. RXN-17861
   acetyl-CoA + an N-terminal L-cysteinyl-[protein] => an N-terminal Nα-acetyl-L-cysteinyl-[protein] + CoA + H+  (cytosol)

16. RXN-17877
   an N-terminal-L-methionyl-L-threonyl-[protein] + H2O => an N-terminal L-threonyl-[protein] + L-methionine  (cytosol)
   Genes: (bin_155_contig47_459_665_+) or (bin_155_contig47_293_430_+) or (bin_155_contig47_867_1046_+)

17. RXN-17864
   acetyl-CoA + an N-terminal L-threonyl-[protein] => an N-terminal Nα-acetyl-L-threonyl-[protein] + CoA + H+  (cytosol)

18. RXN-17873
   an N-terminal-L-methionyl-L-alanyl-[protein] + H2O => an N-terminal L-alanyl-[protein] + L-methionine  (cytosol)
   Genes: (bin_155_contig47_459_665_+) or (bin_155_contig47_293_430_+) or (bin_155_contig47_867_1046_+)

19. RXN-17860
   acetyl-CoA + an N-terminal L-alanyl-[protein] => an N-terminal N-acetyl-L-alanyl-[protein] + CoA + H+  (cytosol)

20. RXN-17876
   an N-terminal-L-methionyl-L-seryl-[protein] + H2O => an N-terminal L-seryl-[protein] + L-methionine  (cytosol)
   Genes: (bin_155_contig47_459_665_+) or (bin_155_contig47_293_430_+) or (bin_155_contig47_867_1046_+)

21. RXN-17863
   acetyl-CoA + an N-terminal L-seryl-[protein] => an N-terminal Nα-acetyl-L-seryl-[protein] + CoA + H+  (cytosol)

Genes: bin_155_contig964_4758_5333_+, bin_155_contig47_459_665_+, bin_155_contig47_293_430_+, bin_155_contig47_867_1046_+